Path2Models BMID000000140653: Reactions with no subsystem (part 2 of 5)
Organism: Shigella flexneri 2a str. 301
721 reactions and 496 genes.

151. MNXR57577_i, EC 4.1.99.17
   3 H(+) + 5'-deoxyadenosine + formate + L-methionine zwitterion + 4-amino-2-methyl-5-phosphonatomethylpyrimidine(2-) + carbon monoxide <=> S-adenosyl-L-methionine + 5-amino-1-(5-phosphonato-D-ribosyl)imidazol-3-ium  (intracellular)

152. S-adenosyl-L-methionine:uroporphyrinogen-III C-methyltransferase (MNXR5475_i), EC 2.1.1.107
   H(+) + S-adenosyl-L-homocysteine + precorrin-1(8-) <=> S-adenosyl-L-methionine + uroporphyrinogen III(8-)  (intracellular)
   Genes: MetaCyc_GD39_221444_MONOMER or MetaCyc_GD39_221913_MONOMER

153. MNXR57388_i, EC 2.1.1.173
   H(+) + N2-methylguanine2445 in 23S rRNA + S-adenosyl-L-homocysteine <=> guanine2445 in 23S rRNA + S-adenosyl-L-methionine  (intracellular)
   Genes: MetaCyc_GD39_218949_MONOMER

154. MNXR49698_i, EC 2.1.1.-
   S-adenosyl-L-homocysteine + a methylated methyl acceptor <=> S-adenosyl-L-methionine + a demethylated methyl acceptor  (intracellular)

155. MNXR1632_i, EC 2.1.1.64
   H(+) + S-adenosyl-L-homocysteine + ubiquinol-8 <=> S-adenosyl-L-methionine + 3-demethylubiquinol-8  (intracellular)
   Genes: MetaCyc_GD39_220335_MONOMER

156. MNXR57397_i, EC 2.1.1.187
   H(+) + N1-methylguanine745 in 23S rRNA + S-adenosyl-L-homocysteine <=> guanine745 in 23S rRNA + S-adenosyl-L-methionine  (intracellular)
   Genes: MetaCyc_GD39_219406_MONOMER

157. MNXR4115_i, EC 2.1.1.130
   H(+) + precorrin-3A(7-) + S-adenosyl-L-homocysteine <=> S-adenosyl-L-methionine + precorrin-2(7-)  (intracellular)

158. MNXR61936_i, EC 1.3.1.76
   2 H(+) + NADH(2-) + sirohydrochlorin <=> H(+) + precorrin-2(7-) + NAD(+)  (intracellular)
   Genes: MetaCyc_GD39_221444_MONOMER

159. MNXR6043_i, EC 2.1.1.107
   S-adenosyl-L-homocysteine + precorrin-2(7-) <=> S-adenosyl-L-methionine + precorrin-1(8-)  (intracellular)
   Genes: MetaCyc_GD39_221913_MONOMER

160. MNXR57386_i, EC 2.1.1.171
   H(+) + N2-methylguanine966 in 16S rRNA + S-adenosyl-L-homocysteine <=> guanine966 in 16S rRNA + S-adenosyl-L-methionine  (intracellular)
   Genes: MetaCyc_GD39_221540_MONOMER

161. MNXR56999_i, EC 2.1.1.34
   H(+) + a 2'-O-methylguanosine18 in tRNA + S-adenosyl-L-homocysteine <=> S-adenosyl-L-methionine + a guanosine18 in tRNA  (intracellular)
   Genes: MetaCyc_GD39_221739_MONOMER

162. S-Adenosyl-L-methionine:unsaturated-phospholipid methyltransferase (cyclizing) (MNXR19362_i), EC 2.1.1.79
   H(+) + S-adenosyl-L-homocysteine + a phospholipid cyclopropane fatty acid <=> a phospholipid olefinic fatty acid + S-adenosyl-L-methionine  (intracellular)
   Genes: MetaCyc_GD39_219693_MONOMER

163. MNXR19361_i, EC 2.1.1.77
   H(+) + S-adenosyl-L-homocysteine + a protein L-β-isoaspartate α-methyl ester <=> S-adenosyl-L-methionine + a [protein]-L-β-isoaspartate  (intracellular)
   Genes: MetaCyc_GD39_220805_MONOMER

164. S-adenosyl-L-methionine:(E)-prop-1-ene-1,2,3-tricarboxylate 2'-O-methyltransferase (MNXR441_i), EC 2.1.1.144
   trans-aconitate(3-) + S-adenosyl-L-methionine <=> S-adenosyl-L-homocysteine + (2E)-3-(methoxycarbonyl)pent-2-enedioate(2-)  (intracellular)
   Genes: MetaCyc_GD39_219580_MONOMER

165. MNXR24845_i, EC 2.1.1.33
   S-adenosyl-L-homocysteine + N7-methylguanine46 in tRNA <=> guanine46 in tRNA + S-adenosyl-L-methionine  (intracellular)
   Genes: MetaCyc_GD39_221002_MONOMER

166. S-adenosyl-L-methionine:fluoride adenosyltransferase (MNXR8095_i), EC 2.5.1.63
   5'-deoxy-5'-fluoroadenosine + L-methionine zwitterion <=> S-adenosyl-L-methionine + fluoride  (intracellular)

167. MNXR24277_i
   S-adenosyl-L-homocysteine + a methylated ribosomal protein L11 <=> S-adenosyl-L-methionine + a non-methylated ribosomal protein L11  (intracellular)
   Genes: MetaCyc_GD39_221348_MONOMER

168. MNXR61903_i, EC 2.1.1.80
   S-adenosyl-L-methionine + peptidyl-glutamate <=> a protein-L-glutamate--O5-methyl-ester + S-adenosyl-L-homocysteine  (intracellular)
   Genes: MetaCyc_GD39_219942_MONOMER

169. MNXR62022_i, EC 3.1.1.61
   methanol + peptidyl-glutamate <=> a protein-L-glutamate--O5-methyl-ester + H2O  (intracellular)
   Genes: MetaCyc_GD39_219941_MONOMER

170. MNXR49917_i, EC 1.97.1.4
   S-adenosyl-L-methionine + a reduced flavodoxin + a [formate C acetyltransferase]-glycine <=> a [formate C acetyltransferase]-glycin -2-yl radical + a flavodoxin semiquinone + 5'-deoxyadenosine + L-methionine zwitterion  (intracellular)
   Genes: MetaCyc_GD39_218897_MONOMER

171. MNXR63990_i, EC 2.8.1.8
   2 5'-deoxyadenosine + 2 L-methionine zwitterion + a [lipoyl-carrier protein] N6-lipoyl-L-lysine <=> 2 S-adenosyl-L-methionine + a [lipoyl-carrier protein] N6-octanoyl-L-lysine + 2 hydrogen sulfide  (intracellular)
   Genes: MetaCyc_GD39_218644_MONOMER

172. MNXR63989_i, EC 2.3.1.181
   an octanoyl-[acp] + lipoylprotein <=> a [lipoyl-carrier protein] N6-octanoyl-L-lysine + holo-[acyl-carrier protein]  (intracellular)
   Genes: MetaCyc_GD39_218642_MONOMER

173. MNXR37931_i
   a cis-Δ3-decenoyl-[acp] + a malonyl-[acp] <=> a 3-oxo-cis-Δ5-dodecenoyl-[acp] + CO(2) + holo-[acyl-carrier protein]  (intracellular)
   Genes: MetaCyc_GD39_220422_MONOMER

174. MNXR24130_i, EC 1.1.1.100
   H(+) + a 3-oxo-cis-Δ5-dodecenoyl-[acp] + NADPH <=> a 3R-hydroxy cis Δ5-dodecenoyl-[acp] + NADP(+)  (intracellular)
   Genes: MetaCyc_GD39_219099_MONOMER

175. MNXR24131_i, EC 4.2.1.59
   a trans-Δ3-cis-Δ5-dodecenoyl-[acp] + H2O <=> a 3R-hydroxy cis Δ5-dodecenoyl-[acp]  (intracellular)

176. protein-dithiol:NADP+ oxidoreductase (MNXR7442_i), EC 1.8.1.8
   H(+) + [protein]-disulfide + NADPH <=> [protein]-dithiol + NADP(+)  (intracellular)
   Genes: MetaCyc_GD39_222309_MONOMER

177. N,N-dimethyl-1,4-phenylenediamine, aniline:NADP+ oxidoreductase (MNXR7361_i), EC 1.7.1.6
   2 H(+) + 4-(dimethylamino)azobenzene + 2 NADPH <=> N,N-dimethyl-1,4-phenylenediamine + 2 NADP(+) + aniline  (intracellular)
   Genes: MetaCyc_GD39_219808_MONOMER

178. 2-dehydro-D-gluconate:NADP+ 2-oxidoreductase (MNXR1609_i), EC 1.1.1.274
   H(+) + NADPH + 2,5-didehydro-D-gluconate <=> NADP(+) + 2-dehydro-D-gluconate  (intracellular)
   Genes: MetaCyc_GD39_218169_MONOMER or MetaCyc_GD39_221105_MONOMER

179. 12beta-hydroxysteroid:NADP+ 12-oxidoreductase (MNXR6898_i), EC 1.1.1.238
   H(+) + 3alpha,7alpha-dihydroxy-12-oxo-5beta-cholanate + NADPH <=> 3alpha,7alpha,12beta-trihydroxy-5beta-cholanate + NADP(+)  (intracellular)

180. MNXR22677_i
   H(+) + N-acetyl-L-2-aminoadipate 6-phosphate + NADPH <=> N-acetyl-L-2-aminoadipate semialdehyde + NADP(+) + phosphate  (intracellular)
   Genes: MetaCyc_GD39_222066_MONOMER

181. MNXR9994_i, EC 1.1.1.201
   H(+) + 3alpha,12alpha-dihydroxy-7-oxo-5beta-cholanate + NADPH <=> 7-epicholate + NADP(+)  (intracellular)

182. MNXR11371_i, EC 1.1.1.274
   H(+) + ethyl-2-methylacetoacetate + NADPH <=> ethyl-(2R)-methyl-(3S)-hydroxybutanoate + NADP(+)  (intracellular)
   Genes: MetaCyc_GD39_218169_MONOMER or MetaCyc_GD39_221105_MONOMER

183. MNXR63647_i
   H(+) + GDP-4-dehydro-3,6-dideoxymannose + NADPH <=> GDP-L-colitose + NADP(+)  (intracellular)

184. nitric oxide, NADPH2:oxygen oxidoreductase (MNXR3850_i), EC 1.14.12.17
   H(+) + 2 nitrate + NADP(+) <=> 2 nitric oxide + 2 dioxygen + NADPH  (intracellular)
   Genes: MetaCyc_GD39_220628_MONOMER

185. MNXR61452_i, EC 1.13.11.16
   H(+) + (2Z,4E)-2-hydroxy-6-oxonona-2,4-diene-1,9-dioate <=> dioxygen + 3-(2,3-dihydroxyphenyl)propanoate  (intracellular)

186. CYT-UBIQUINOL-OXID-RXN
   2 ubiquinol-8 + dioxygen <=> 2 Ubiquinone-8 + 2 H2O  (intracellular)
   Genes: MetaCyc_GD39_218548_MONOMER

187. superoxide:superoxide oxidoreductase (MNXR4893_i), EC 1.15.1.1
   2 H(+) + 2 superoxide <=> hydrogen peroxide + dioxygen  (intracellular)
   Genes: MetaCyc_GD39_219677_MONOMER or MetaCyc_GD39_219688_MONOMER or MetaCyc_GD39_222020_MONOMER

188. MNXR3652_i, EC 1.5.3.2
   H2O + N(alpha)-methyl-L-tryptophan zwitterion + dioxygen <=> hydrogen peroxide + formaldehyde + L-tryptophan zwitterion  (intracellular)
   Genes: MetaCyc_GD39_219068_MONOMER

189. methanol:hydrogen-peroxide oxidoreductase (MNXR4427_i), EC 1.11.1.21, 1.11.1.6, 1.11.1.7
   2 H2O + formaldehyde <=> methanol + hydrogen peroxide  (intracellular)
   Genes: katE or katG

190. MNXR62209_i, EC 3.1.1.1
   H2O + methyl (-)-jasmonate <=> H(+) + methanol + jasmonate  (intracellular)
   Genes: MetaCyc_GD39_221492_MONOMER

191. MNXR24752_i, EC 3.1.1.1
   H(+) + methanol + salicylate <=> methyl salicylate + H2O  (intracellular)
   Genes: MetaCyc_GD39_221492_MONOMER

192. MNXR22497_i, EC 3.1.1.11
   methanol + a homogalacturonan <=> methylesterified 1,4-α-D-galacturonosyl + H2O  (intracellular)
   Genes: MetaCyc_GD39_218893_MONOMER

193. MNXR21002_i, EC 3.1.1.1
   H(+) + methanol + indole-3-acetate <=> methyl indole-3-acetate + H2O  (intracellular)
   Genes: MetaCyc_GD39_221492_MONOMER

194. MNXR37225_i, EC 3.1.1.11
   H2O + a pectin <=> methanol + a pectate  (intracellular)
   Genes: MetaCyc_GD39_218893_MONOMER

195. MNXR21513_i, EC 3.1.1.85
   H(+) + a pimelyl-[acp] + methanol <=> a pimelyl-[acp] methyl ester + H2O  (intracellular)

196. MNXR21512_i, EC 1.3.1.10
   H(+) + an enoylpimelyl-[acp] methyl ester + NADPH <=> a pimelyl-[acp] methyl ester + NADP(+)  (intracellular)
   Genes: MetaCyc_GD39_219295_MONOMER

197. MNXR3146_i, EC 1.1.1.86
   H(+) + (S)-2-hydroxy-2-ethyl-3-oxobutanoate + NADPH <=> (2R,3R)-2,3-dihydroxy-3-methylpentanoate + NADP(+)  (intracellular)
   Genes: MetaCyc_GD39_221887_MONOMER

198. MNXR32099_i, EC 1.3.1.54
   H(+) + NADPH + precorrin-6A <=> NADP(+) + precorrin-6B  (intracellular)

199. MNXR24442_i, EC 1.1.1.100
   NADPH + a 3-oxo-behenoyl-[acp] <=> NADP(+) + a (R)-3-hydroxybehenoyl-[acp]  (intracellular)
   Genes: MetaCyc_GD39_219099_MONOMER

200. MNXR23864_i, EC 1.1.1.100
   H(+) + NADPH + a 3-oxo-hexanoyl-[acp] <=> an (R)-3-hydroxyhexanoyl-[acp] + NADP(+)  (intracellular)
   Genes: MetaCyc_GD39_219099_MONOMER

201. MNXR23865_i, EC 4.2.1.59
   H2O + a trans hex-2-enoyl-[acp] <=> an (R)-3-hydroxyhexanoyl-[acp]  (intracellular)

202. MNXR64031_i, EC 1.1.1.100
   H(+) + a cis,cis-delta13,25-3-oxo-C44:2-[acp] + NADPH <=> a cis,cis-delta13,25-3-hydroxyC44:2-[acp] + NADP(+)  (intracellular)
   Genes: MetaCyc_GD39_219099_MONOMER

203. MNXR64052_i, EC 1.1.1.100
   H(+) + a cis-delta7-3-oxo-C26:1-[acp] + NADPH <=> a cis-delta7-3-hydroxyC26:1-[acp] + NADP(+)  (intracellular)
   Genes: MetaCyc_GD39_219099_MONOMER

204. MNXR23880_i, EC 1.3.1.39
   H(+) + NADPH + a trans tetradec-2-enoyl-[acp] <=> NADP(+) + a myristoyl-[acp]  (intracellular)

205. MNXR63797_i, EC 2.3.1.41
   H(+) + a myristoyl-[acp] + malonyl-CoA <=> CoA + CO(2) + a 3-oxo-palmitoyl-[acp]  (intracellular)
   Genes: MetaCyc_GD39_219097_MONOMER or MetaCyc_GD39_219101_MONOMER or MetaCyc_GD39_220422_MONOMER

206. MNXR37885_i, EC 2.3.1.41
   CO(2) + a 3-oxo-palmitoyl-[acp] + holo-[acyl-carrier protein] <=> a myristoyl-[acp] + a malonyl-[acp]  (intracellular)

207. MNXR37201_i, EC 2.3.1.-
   holo-[acyl-carrier protein] + Kdo2-lipid A(6-) <=> (KDO)2-(lauroyl)-lipid IVA + a myristoyl-[acp]  (intracellular)
   Genes: MetaCyc_GD39_219870_MONOMER or MetaCyc_GD39_217855_MONOMER

208. MNXR37202_i, EC 2.3.1.-
   (KDO)2-(palmitoleoyl-myristoyl)-lipid A + holo-[acyl-carrier protein] <=> a myristoyl-[acp] + (KDO)2-(palmitoleoyl)-lipid IVA  (intracellular)
   Genes: MetaCyc_GD39_219870_MONOMER or MetaCyc_GD39_217855_MONOMER

209. MNXR23953_i, EC 1.3.1.9
   H(+) + NADH(2-) + a trans tetradec-2-enoyl-[acp] <=> a myristoyl-[acp] + NAD(+)  (intracellular)

210. R04049 (MNXR1516_i), EC 1.1.1.125
   H(+) + NADH(2-) + 3-dehydro-2-deoxy-D-gluconate <=> 2-deoxy-D-gluconate + NAD(+)  (intracellular)
   Genes: MetaCyc_GD39_220895_MONOMER

211. MAL-DEH-GLYOX-RXN
   (S)-malate + NAD(+) <=> H(+) + oxaloacetate + NADH(2-)  (intracellular)
   Genes: MetaCyc_GD39_221327_MONOMER

212. (S)-Propane-1,2-diol:NAD+ oxidoreductase (MNXR645_i), EC 1.1.1.77
   H(+) + NADH(2-) + (S)-lactaldehyde <=> (S)-propane-1,2-diol + NAD(+)  (intracellular)
   Genes: MetaCyc_GD39_220853_MONOMER

213. MNXR37190_i, EC 1.1.1.17
   H(+) + NADH(2-) + beta-D-fructofuranose 6-phosphate(2-) <=> NAD(+) + D-mannitol 1-phosphate  (intracellular)
   Genes: MetaCyc_GD39_221682_MONOMER

214. MNXR22552_i, EC 1.1.1.-
   NADH(2-) + CO(2) + D-ribulose 5-phosphate(2-) <=> 6-phosphonatooxy-D-gluconate + NAD(+)  (intracellular)
   Genes: MetaCyc_GD39_220112_MONOMER

215. MNXR24214_i, EC 3.1.3.-
   H2O + 6-phosphonatooxy-D-gluconate <=> D-gluconate + phosphate  (intracellular)
   Genes: MetaCyc_GD39_221790_MONOMER

216. MNXR26379_i, EC 1.17.1.4
   2 H(+) + NADH(2-) + urate <=> 9H-xanthine + H2O + NAD(+)  (intracellular)
   Genes: MetaCyc_GD39_220912_MONOMER or MetaCyc_GD39_220914_MONOMER or MetaCyc_GD39_220913_MONOMER

217. MNXR61938_i, EC 6.5.1.2
   DNA + NAD(+) + (deoxynucleotides)(m) <=> AMP + beta-nicotinamide D-ribonucleotide + (deoxynucleotides)(m)  (intracellular)
   Genes: MetaCyc_GD39_220495_MONOMER or MetaCyc_GD39_221734_MONOMER

218. MNXR13475_i, EC 1.6.5.3, 1.6.5.9, 1.6.99.-, 1.6.99.5
   H(+) + NADH(2-) + menadione <=> menadiol + NAD(+)  (intracellular)
   Genes: MetaCyc_GD39_220383_MONOMER or MetaCyc_GD39_220385_MONOMER

219. MNXR21503_i
   H(+) + NADH(2-) + 3-dehydrocholate <=> isocholate + NAD(+)  (intracellular)

220. MNXR4977_i, EC 1.1.1.58
   H(+) + NADH(2-) + D-tagaturonate <=> D-altronate + NAD(+)  (intracellular)
   Genes: MetaCyc_GD39_219576_MONOMER

221. MNXR61443_i, EC 1.1.1.178
   H(+) + NADH(2-) + 2-methylacetoacetyl-CoA(4-) <=> 2-methyl-3-hydroxybutyryl-CoA + NAD(+)  (intracellular)

222. MNXR64201_i, EC 4.2.1.17
   H2O + 2-methylbut-2-enoyl-CoA <=> 2-methyl-3-hydroxybutyryl-CoA  (intracellular)

223. MNXR64215_i, EC 1.1.1.-
   H2O + 2 NAD(+) + UDP-N-acetyl-alpha-D-mannosamine <=> 3 H(+) + 2 NADH(2-) + UDP-N-acetyl-beta-D-mannosaminouronate  (intracellular)
   Genes: MetaCyc_GD39_221899_MONOMER

224. MNXR56888_i, EC 2.4.1.180
   H(+) + UDP + beta-D-ManNAcA-(1->4)-alpha-D-GlcNAc-1-diphospho-ditrans,octacis-undecaprenol <=> N-acetyl-D-glucosaminyldiphospho-ditrans,octacis-undecaprenol + UDP-N-acetyl-beta-D-mannosaminouronate  (intracellular)
   Genes: MetaCyc_GD39_221907_MONOMER

225. UDP-N-acetyl-D-glucosamine:undecaprenyl-phosphate N-acetyl-D-glucosamine phosphotransferase (MNXR39721_i), EC 2.7.8.33
   UDP-N-acetyl-alpha-D-glucosamine(2-) + ditrans,octacis-undecaprenyl phosphate <=> N-acetyl-D-glucosaminyldiphospho-ditrans,octacis-undecaprenol + UMP(2-)  (intracellular)
   Genes: MetaCyc_GD39_221896_MONOMER

226. MNXR14429_i, EC 3.1.3.2, 3.6.1.29, 3.6.1.5
   H(+) + 2 H(+) + UMP(2-) + 2 phosphate <=> UTP (3-) + 2 H2O  (intracellular)

227. MNXR19589_i, EC 2.7.7.64
   diphosphate(3-) + UDP-sugar <=> UTP (3-) + a sugar-1-phosphate  (intracellular)

228. MNXR24870_i, EC 2.7.7.59
   diphosphate(3-) + a uridylylated PII protein <=> a PII protein + UTP (3-)  (intracellular)
   Genes: MetaCyc_GD39_218127_MONOMER

229. MNXR24364_i
   H2O + an oxidized flavodoxin + dUTP(3-) <=> UTP (3-) + a reduced flavodoxin  (intracellular)

230. MNXR24363_i
   H2O + dCTP(3-) + an oxidized flavodoxin <=> a reduced flavodoxin + CTP(3-)  (intracellular)

231. MNXR24365_i
   H2O + dATP + an oxidized flavodoxin <=> ATP + a reduced flavodoxin  (intracellular)

232. MNXR62120_i
   H2O + 2'-deoxyribonucleoside triphosphate + an oxidized flavodoxin <=> a reduced flavodoxin + ribonucleoside triphosphate  (intracellular)
   Genes: MetaCyc_GD39_222271_MONOMER

233. MNXR24366_i
   H2O + dGTP(3-) + an oxidized flavodoxin <=> a reduced flavodoxin + GTP  (intracellular)

234. ATP:nucleoside-diphosphate phosphotransferase (MNXR8314_i), EC 2.7.4.6
   H(+) + ATP + ribonucleoside diphosphate <=> ribonucleoside triphosphate + ADP  (intracellular)
   Genes: MetaCyc_GD39_220593_MONOMER

235. MNXR14612_i, EC 2.7.7.48, 2.7.7.6
   diphosphate(3-) + RNA <=> RNA + ribonucleoside triphosphate  (intracellular)
   Genes: MetaCyc_GD39_221293_MONOMER or MetaCyc_GD39_221384_MONOMER or MetaCyc_GD39_221737_MONOMER or MetaCyc_GD39_222090_MONOMER or MetaCyc_GD39_222091_MONOMER

236. MNXR17217_i, EC 2.7.7.56, 2.7.7.8
   RNA + ribonucleoside diphosphate <=> RNA + phosphate  (intracellular)
   Genes: MetaCyc_GD39_221730_MONOMER

237. MNXR36946_i, EC 3.6.1.19
   H2O + ribonucleoside triphosphate <=> H(+) + diphosphate(3-) + a nucleoside monophosphate  (intracellular)
   Genes: MetaCyc_GD39_218066_MONOMER or MetaCyc_GD39_220835_MONOMER

238. MNXR38001_i, EC 3.1.13.5
   a tRNA precursor with a 5' extension and a short 3' extension <=> a tRNA precursor with a 5' extension + a nucleoside monophosphate  (intracellular)

239. MNXR37944_i, EC 3.1.13.1
   a tRNA precursor with a 5' extension and a long 3' trailer <=> a tRNA precursor with a 5' extension + a nucleoside monophosphate  (intracellular)
   Genes: MetaCyc_GD39_219293_MONOMER

240. MNXR37999_i, EC 2.7.7.56
   ribonucleoside diphosphate + a tRNA precursor with a 5' extension <=> a tRNA precursor with a 5' extension and a short 3' extension + phosphate  (intracellular)
   Genes: MetaCyc_GD39_221730_MONOMER

241. MNXR24313_i, EC 3.1.26.12
   a polycistronic tRNA precursor <=> a tRNA precursor with a 5' extension and a short 3' extension + a polycistronic tRNA precursor  (intracellular)

242. MNXR19665_i, EC 3.1.26.5
   a tRNA precursor with a 5' extension and a short 3' extension <=> a single-stranded RNA + a tRNA precursor with a short 3' extension  (intracellular)
   Genes: MetaCyc_GD39_221804_MONOMER

243. MNXR24308_i, EC 3.1.26.5
   a tRNA precursor with a 5' extension <=> a single-stranded RNA + an uncharged tRNA  (intracellular)
   Genes: MetaCyc_GD39_221804_MONOMER

244. MNXR19663_i, EC 3.1.26.3
   RNase III mRNA processing substrate <=> RNase III processing product mRNA + 2 a single-stranded RNA  (intracellular)
   Genes: MetaCyc_GD39_220658_MONOMER

245. MNXR19661_i, EC 3.1.26.12
   RNase E degradation substrate mRNA <=> a single-stranded RNA  (intracellular)
   Genes: MetaCyc_GD39_219090_MONOMER

246. MNXR38000_i, EC 2.7.7.56
   ribonucleoside diphosphate + an uncharged tRNA <=> a tRNA precursor with a short 3' extension + phosphate  (intracellular)
   Genes: MetaCyc_GD39_221730_MONOMER

247. MNXR38002_i, EC 3.1.13.5
   a tRNA precursor with a short 3' extension <=> an uncharged tRNA + a nucleoside monophosphate  (intracellular)

248. MNXR61637_i, EC 3.1.11.6
   H2O + single-stranded DNA <=> a single-stranded oligodeoxyribonucleotide + a nucleoside monophosphate  (intracellular)
   Genes: MetaCyc_GD39_218338_MONOMER or MetaCyc_GD39_220584_MONOMER

249. MNXR61639_i, EC 3.1.13.3
   H2O + oligonucleotide <=> a nucleoside monophosphate  (intracellular)
   Genes: MetaCyc_GD39_222338_MONOMER

250. MNXR38004_i, EC 3.1.13.1
   a nucleoside monophosphate <=> mutated tRNA  (intracellular)
   Genes: MetaCyc_GD39_219293_MONOMER

251. MNXR36848_i, EC 3.1.13.1
   a nucleoside monophosphate <=> RNase II degradation substrate mRNA  (intracellular)
   Genes: MetaCyc_GD39_219293_MONOMER

252. MNXR36846_i, EC 3.1.11.2
   DNA <=> DNA + a nucleoside monophosphate  (intracellular)
   Genes: MetaCyc_GD39_219479_MONOMER

253. MNXR61640_i, EC 3.1.13.5
   a nucleoside monophosphate + polynucleotide <=> a tRNA precursor  (intracellular)
   Genes: MetaCyc_GD39_219426_MONOMER

254. MNXR24844_i, EC 2.7.7.72
   ATP + a tRNA precursor + 2 CTP(3-) <=> 3 diphosphate(3-) + a tRNA containing a 3' CCA end  (intracellular)
   Genes: MetaCyc_GD39_221145_MONOMER

255. MNXR2041_i, EC 6.2.1.2, 6.2.1.3
   diphosphate(3-) + AMP + octanoyl-CoA(4-) <=> CoA + ATP + octanoate  (intracellular)
   Genes: MetaCyc_GD39_221069_MONOMER or MetaCyc_GD39_219425_MONOMER

256. MNXR63196_i, EC 6.3.4.19
   2 H(+) + diphosphate(3-) + AMP + a [tRNAIle2]-2-lysidine34 <=> a [tRNAIle2]-cytidine34 + ATP + L-lysinium(1+)  (intracellular)
   Genes: MetaCyc_GD39_218148_MONOMER

257. MNXR24374_i
   beta-D-glucose 6-phosphate(2-) + L-lysinium(1+) <=> fructoselysine-6-phosphate + H2O  (intracellular)

258. R08124 (MNXR2304_i), EC 2.7.1.-
   H(+) + fructoselysine-6-phosphate + ADP <=> fructoselysine + ATP  (intracellular)
   Genes: MetaCyc_GD39_221449_MONOMER

259. MNXR24182_i
   fructoselysine <=> psicoselysine  (intracellular)
   Genes: MetaCyc_GD39_221448_MONOMER

260. RXN-10968
   1-(5-phospho-D-ribosyl)-ATP + diphosphate(3-) <=> ATP + 5-phosphoribosyl diphosphate  (intracellular)
   Genes: MetaCyc_GD39_220102_MONOMER

261. Deoxynucleoside triphosphate:DNA deoxynucleotidyltransferase (MNXR59141_i), EC 2.7.7.31, 2.7.7.49, 2.7.7.7
   2'-deoxyribonucleoside triphosphate + DNA <=> diphosphate(3-) + DNA  (intracellular)
   Genes: MetaCyc_GD39_218178_MONOMER or MetaCyc_GD39_218632_MONOMER or MetaCyc_GD39_219174_MONOMER or MetaCyc_GD39_219858_MONOMER or MetaCyc_GD39_221970_MONOMER or MetaCyc_GD39_222250_MONOMER or MetaCyc_GD39_222419_MONOMER or MetaCyc_GD39_218026_MONOMER or MetaCyc_GD39_218144_MONOMER or MetaCyc_GD39_218257_MONOMER or MetaCyc_GD39_218395_MONOMER or MetaCyc_GD39_219105_MONOMER or MetaCyc_GD39_219175_MONOMER or MetaCyc_GD39_221807_MONOMER or MetaCyc_GD39_217796_MONOMER or MetaCyc_GD39_217807_MONOMER

262. MNXR36914_i, EC 3.2.2.23
   DNA + 2,6-diamino-5-formamido-4-hydroxypyrimidine <=> a DNA containing ring-opened 7-methylguanine + H2O  (intracellular)
   Genes: MetaCyc_GD39_221722_MONOMER

263. MNXR61647_i, EC 3.1.21.7
   H2O + DNA <=> a 5'-phospho terminated DNA + a 3'-hydroxy terminated DNA  (intracellular)
   Genes: MetaCyc_GD39_222100_MONOMER

264. MNXR61738_i, EC 3.2.2.21
   DNA + an alkylated nucleobase <=> an alkylated DNA + H2O  (intracellular)
   Genes: MetaCyc_GD39_220154_MONOMER

265. MNXR61634_i, EC 3.1.11.1
   H2O + DNA <=> DNA + a nucleoside monophosphate  (intracellular)
   Genes: MetaCyc_GD39_220091_MONOMER

266. MNXR37998_i, EC 3.1.13.1
   a tRNA precursor with a 5' extension and a long 3' trailer <=> a tRNA precursor with a 5' extension and a short 3' extension + a nucleoside monophosphate  (intracellular)
   Genes: MetaCyc_GD39_219293_MONOMER

267. 5'-ribonucleotide phosphohydrolase (MNXR36394_i), EC 3.1.3.31, 3.1.3.5
   H2O + a nucleoside monophosphate <=> ribonucleoside + phosphate  (intracellular)
   Genes: MetaCyc_GD39_217804_MONOMER or MetaCyc_GD39_218405_MONOMER or MetaCyc_GD39_222421_MONOMER

268. Nucleotide phosphohydrolase (MNXR48454_i), EC 3.1.3.31
   H2O + a nucleotide <=> ribonucleoside + phosphate  (intracellular)
   Genes: MetaCyc_GD39_222421_MONOMER

269. MNXR20777_i, EC 6.5.1.4
   diphosphate(3-) + Cyclic-Phosphate-Terminated-RNAs + AMP <=> 3-Prime-Phosphate-Terminated-RNAs + ATP  (intracellular)
   Genes: MetaCyc_GD39_221499_MONOMER

270. MNXR63860_i, EC 2.7.7.77
   H(+) + MoO2-molybdopterin cofactor + GTP <=> diphosphate(3-) + Mo(VI)-molybdopterin guanine dinucleotide  (intracellular)
   Genes: MetaCyc_GD39_221963_MONOMER

271. MNXR3900_i, EC 3.6.1.-
   H2O + dATP <=> H(+) + diphosphate(3-) + dAMP  (intracellular)
   Genes: MetaCyc_GD39_219880_MONOMER

272. MNXR20784_i, EC 6.3.4.5
   H(+) + canavaninosuccinate + diphosphate(3-) + AMP <=> O-ureidohomoserine + ATP + L-aspartate(1-)  (intracellular)
   Genes: MetaCyc_GD39_221263_MONOMER

273. MNXR23556_i, EC 2.1.3.-
   carbamoyl phosphate(2-) + L-canaline <=> O-ureidohomoserine + phosphate  (intracellular)
   Genes: MetaCyc_GD39_222255_MONOMER

274. GTP:GTP guanylyltransferase (MNXR8828_i), EC 2.7.7.65
   2 diphosphate(3-) + c-di-GMP(2-) <=> 2 GTP  (intracellular)
   Genes: MetaCyc_GD39_218300_MONOMER

275. MNXR21397_i, EC 6.3.1.-
   H(+) + diphosphate(3-) + N-acetylmuramoyl-L-alanyl-D-isoglutaminyl-N-(β-D-asparaginyl)-L-lysyl-D-alanyl-D-alanine-diphosphoundecaprenyl-N-acetylglucosamine + AMP <=> N-acetylmuramoyl-L-alanyl-D-isoglutaminyl-N-(β-D-asparatyl)-L-lysyl-D-alanyl-D-alanine-diphosphoundecaprenyl-N-acetylglucosamine + NH4(+) + ATP  (intracellular)
   Genes: MetaCyc_GD39_221865_MONOMER

276. Cystathionine L-homocysteine-lyase (deaminating) (MNXR14767_i), EC 4.4.1.8
   H2O + cystathionine <=> homocysteine zwitterion + NH4(+) + pyruvate  (intracellular)
   Genes: malY or metC

277. MNXR24109_i, EC 3.5.4.-
   H2O + [tRNAArg2]-adenosine34 <=> NH4(+) + [tRNAArg2]-inosine34  (intracellular)
   Genes: MetaCyc_GD39_220635_MONOMER

278. Monocarboxylic acid amide amidohydrolase (MNXR35946_i), EC 3.5.1.4
   H2O + monocarboxylic acid amide <=> H(+) + NH4(+) + fatty acid anion  (intracellular)
   Genes: MetaCyc_GD39_218646_MONOMER or MetaCyc_GD39_220871_MONOMER

279. Acyl-CoA hydrolase (MNXR10704_i), EC 3.1.2.18, 3.1.2.19, 3.1.2.20
   H2O + acyl-CoA <=> H(+) + CoA + fatty acid anion  (intracellular)
   Genes: MetaCyc_GD39_218376_MONOMER

280. RXN-11025
   fatty acid anion + CoA + ATP <=> a 2,3,4-saturated fatty acyl CoA + AMP + diphosphate(3-)  (intracellular)
   Genes: MetaCyc_GD39_219425_MONOMER

281. MNXR21892_i, EC 6.5.1.-
   diphosphate(3-) + AMP + a 2'-phospho-[ligated tRNA] <=> a 5' half-tRNA molecule with a 2',3' cyclic phosphate on its 3' end + ATP + a 3' half-tRNA molecule with a hydroxyl on its 5' end  (intracellular)
   Genes: MetaCyc_GD39_218624_MONOMER

282. MNXR2015_i, EC 6.2.1.3
   diphosphate(3-) + AMP + linoleoyl-CoA(4-) <=> CoA + linoleate + ATP  (intracellular)
   Genes: MetaCyc_GD39_219425_MONOMER

283. MNXR63945_i, EC 3.1.7.2
   H(+) + diphosphate(3-) + GTP <=> H(+) + guanosine 3'-diphosphate 5'-triphosphate + H2O  (intracellular)

284. MNXR55232_i
   2-Amino-4-hydroxy-6-hydroxymethyl-7,8-dihydropteridine diphosphate + 4-(β-D-ribofuranosyl)aminobenzene-5'-phosphate <=> 2 H(+) + diphosphate(3-) + 7,8-H2pterin-6-yl-methyl-4-(β-D-ribofuranosyl)aminobenzene 5'-phosphate  (intracellular)
   Genes: MetaCyc_GD39_221268_MONOMER

285. diphosphate phosphohydrolase (MNXR4373_i), EC 3.6.1.1
   H(+) + 2 phosphate <=> diphosphate(3-) + H2O  (intracellular)
   Genes: MetaCyc_GD39_222283_MONOMER

286. MNXR63849_i, EC 2.7.7.43
   H(+) + diphosphate(3-) + CMP-N-acetyl-beta-neuraminate <=> CTP(3-) + N-acetylneuraminate  (intracellular)

287. MNXR62044_i, EC 2.5.1.56
   H2O + N-acetyl-alpha-D-mannosamine + phosphoenolpyruvate <=> phosphate + N-acetylneuraminate  (intracellular)

288. MNXR61854_i, EC 4.1.3.3
   pyruvate + N-acetyl-alpha-D-mannosamine <=> N-acetylneuraminate  (intracellular)
   Genes: MetaCyc_GD39_221312_MONOMER

289. MNXR9881_i, EC 3.6.1.5
   2 H2O + CTP(3-) <=> H(+) + 2 H(+) + CMP + 2 phosphate  (intracellular)

290. MNXR63932_i, EC 2.7.7.41
   H(+) + a 1,2-diacylglycerol-3-phosphate + CTP(3-) <=> diphosphate(3-) + a CDP-2,3,4-saturated-diacylglycerol  (intracellular)
   Genes: MetaCyc_GD39_218135_MONOMER

291. MNXR55224_i, EC 2.5.1.74
   H(+) + 1,4-dihydroxy-2-naphthoate + all-trans-Octaprenyl diphosphate <=> diphosphate(3-) + CO(2) + 2-demethylmenaquinol-8  (intracellular)
   Genes: MetaCyc_GD39_222042_MONOMER

292. MNXR64061_i, EC 6.4.1.3
   H(+) + 2-carboxyl-cerotoyl-CoA <=> hexacosanoyl-CoA + CO(2)  (intracellular)

293. (S)-3-methyl-2-oxopentanoate:NAD+ 2-oxidoreductase (CoA-methylbutanoylating) (MNXR32040_i), EC 1.2.1.-, 1.2.1.25
   CoA + (S)-3-methyl-2-oxovalerate + NAD(+) <=> NADH(2-) + CO(2) + 2-methylbutanoyl-CoA  (intracellular)

294. 2-MEBUCOA-FAD-RXN (_2-MEBUCOA-FAD-RXN)
   2-methylbutanoyl-CoA + FAD <=> 2-methylbut-2-enoyl-CoA + FADH2  (intracellular)

295. MNXR62394_i, EC 1.2.5.1
   H2O + pyruvate + L-glutamine residue <=> CO(2) + an ubiquinol + acetate  (intracellular)
   Genes: MetaCyc_GD39_218825_MONOMER

296. MNXR61961_i, EC 1.1.5.2
   beta-D-glucose + L-glutamine residue <=> an ubiquinol + D-glucono-1,5-lactone  (intracellular)